One subsystem of EMBL GEMs Novosphingobium aromaticivorans DSM 12444, a genome-scale metabolic model of Novosphingobium aromaticivorans DSM 12444: 11 reactions and 14 genes.
The model file names no subsystems; reactions are grouped by the subsystem or pathway that their identifiers have in BiGG, VMH, KEGG or MetaCyc, so a group may be only a fragment of its pathway.

1. N-Formyl-L-glutamate amidohydrolase, EC 3.5.1.68
   H2O + N-Formyl-L-glutamate → Formate + L-Glutamate + 2 H+  (cytosol)
   Genes: WP_041550203.1

2. Histidinol-phosphate transaminase, EC 2.6.1.9
   L-Glutamate + 3-(Imidazol-4-yl)-2-oxopropyl phosphate → 2-Oxoglutarate + L-Histidinol phosphate  (cytosol)
   Genes: WP_011444356.1

3. Histidinol-phosphatase, EC 3.1.3.15
   H2O + L-Histidinol phosphate → L-Histidinol + Phosphate  (cytosol)
   Genes: WP_011444665.1 or WP_011445606.1

4. Histidinol dehydrogenase, EC 1.1.1.23
   H2O + L-Histidinol + 2 NAD+ → 3 H+ + L-Histidine + 2 NADH  (cytosol)
   Genes: WP_011446559.1 or WP_011906670.1

5. Phosphoribosylpyrophosphate synthetase, EC 2.7.6.1
   ATP + Alpha-D-Ribose 5-phosphate ⇌ AMP + H+ + 5-Phospho-alpha-D-ribose 1-diphosphate  (cytosol)
   Genes: WP_011444630.1 or WP_011906829.1

6. ATP phosphoribosyltransferase, EC 2.4.2.17
   ATP + 5-Phospho-alpha-D-ribose 1-diphosphate → Diphosphate + 1-(5-Phosphoribosyl)-ATP  (cytosol)
   Genes: WP_011446558.1

7. Phosphoribosyl-ATP pyrophosphatase, EC 3.6.1.31
   H2O + 1-(5-Phosphoribosyl)-ATP → H+ + Diphosphate + 1-(5-Phosphoribosyl)-AMP  (cytosol)
   Genes: WP_011444670.1 or WP_041550292.1

8. Phosphoribosyl-AMP cyclohydrolase, EC 3.5.4.19
   H2O + 1-(5-Phosphoribosyl)-AMP → 1-(5-Phosphoribosyl)-5-[(5-phosphoribosylamino)methylideneamino]imidazole-4-carboxamide  (cytosol)
   Genes: WP_011444670.1 or WP_041550292.1

9. 1-(5-phosphoribosyl)-5-[(5-phosphoribosylamino)methylideneamino)imidazole-4-carboxamide isomerase, EC 5.3.1.16
   1-(5-Phosphoribosyl)-5-[(5-phosphoribosylamino)methylideneamino]imidazole-4-carboxamide ⇌ 5-[(5-phospho-1-deoxyribulos-1-ylamino)methylideneamino]-1-(5-phosphoribosyl)imidazole-4-carboxamide  (cytosol)
   Genes: WP_011444668.1

10. Imidazole-glycerol-3-phosphate synthase, EC 4.1.3.-
   L-Glutamine + 5-[(5-phospho-1-deoxyribulos-1-ylamino)methylideneamino]-1-(5-phosphoribosyl)imidazole-4-carboxamide → 5-Amino-1-(5-Phospho-D-ribosyl)imidazole-4-carboxamide + D-erythro-1-(Imidazol-4-yl)glycerol 3-phosphate + L-Glutamate + H+  (cytosol)
   Genes: WP_011444669.1 or (WP_011444666.1 and WP_011444669.1)

11. Imidazoleglycerol-phosphate dehydratase, EC 4.2.1.19
   D-erythro-1-(Imidazol-4-yl)glycerol 3-phosphate → H2O + 3-(Imidazol-4-yl)-2-oxopropyl phosphate  (cytosol)
   Genes: WP_011444665.1

Subsystem: Histidine metabolism